2702.337 (emmamglass/bacterialvaginosis_interactions): Galactose metabolism
Organism: Gardnerella vaginalis
5 reactions and 9 genes.
The model file names no subsystems; reactions are grouped by the subsystem or pathway that their identifiers have in BiGG, VMH, KEGG or MetaCyc, so a group may be only a fragment of its pathway.
Identifiers like con:TQ29_09885 are KEGG genes, often of other species, which seem to stand in for this genome's matching genes.

reaction | equation | compartment | EC | gene rule | PMID
4-epimerase | UDP-glucose <=> UDP-galactose | cytosol | 5.1.3.2 | con:TQ29_09885 or gva:HMPREF0424_1119 | -
UDP-D-galactopyranose furanomutase | UDP-galactose <=> UDP-D-galacto-1,4-furanose | cytosol | 5.4.99.9 | lacy:A4V08_23345 or gvg:HMPREF0421_20414 | -
UDPglucose:alpha-D-galactose-1-phosphate uridylyltransferase | D-Galactose 1-phosphate + UDP-glucose <=> UDP-galactose + Glucose-1-phosphate | cytosol | 2.7.7.12 | gvg:HMPREF0421_21097 | -
Sucrose Alpha-Glucohydrolase | Sucrose + H2O <=> D-Fructose + ALPHA-D-GLUCOSE | cytosol | 3.2.1.10, 3.2.1.20, 3.2.1.26 | gwc:GWCH70_0704 or gvh:HMPREF9231_0082 | -
Lactose galactohydrolase | beta-Lactose + H2O <=> beta D-Galactose + ALPHA-D-GLUCOSE | cytosol | 3.2.1.108 | lrs:PX52LOC_03356 or nao:Y958_30200 | -

Genes: lacy:A4V08_23345, gvg:HMPREF0421_20414, con:TQ29_09885, gva:HMPREF0424_1119, gvg:HMPREF0421_21097, gwc:GWCH70_0704, gvh:HMPREF9231_0082, lrs:PX52LOC_03356, nao:Y958_30200